One subsystem of AGORA2 Escherichia coli MS 145 7, a genome-scale metabolic model of Escherichia coli MS 145 7, version 2.01: 21 reactions and 14 genes.

1. adenosylcobinamide-phosphate synthase, EC 6.3.1.10
   adenosyl-cobyric acid + 1-Aminopropan-2-ol + ATP → Adenosyl cobinamide + ADP + H+ + phosphate  (cytosol)
   Genes: 679204.3.3638.peg or 679204.3.5202_35.peg

2. Adenosyl cobinamide kinase, EC 2.7.1.156
   Adenosyl cobinamide + ATP → Adenosyl cobinamide phosphate + ADP + H+  (cytosol)
   Genes: HMPREF9348_RS00765 or (WP_000951795.1 or HMPREF9348_RS10100)

3. Adenosyl cobinamide phosphate guanyltransferase, EC 2.7.1.156
   Adenosyl cobinamide phosphate + GTP + H+ → Adenosine-GDP-cobinamide + Diphosphate  (cytosol)
   Genes: 679204.3.5202_35.peg

4. Adenosylcobalamin 5-phosphate synthase, EC 3.1.3.73
   Adenosine-GDP-cobinamide + N1-(alpha-D-ribosyl)-5,6-dimethylbenzimidazole → Adenosylcobalamin + GMP + H+  (cytosol)
   Genes: 679204.3.5201_37.peg

5. cob(I)alamin adenosyltransferase, EC 2.5.1.17
   ATP + Cob(I)alamin + H+ ⇌ Adenosylcobalamin + triphosphate(5-)  (cytosol)

6. Cobinamide adenyltransferase, EC 2.5.1.17
   ATP + Cobinamide + H+ ⇌ Adenosyl cobinamide + triphosphate(5-)  (cytosol)
   Genes: HMPREF9348_RS22545

7. Adenosyl cobinamide kinase (GTP), EC 2.7.1.156
   Adenosyl cobinamide + GTP → Adenosyl cobinamide phosphate + GDP + H+  (cytosol)
   Genes: HMPREF9348_RS00765 or (HMPREF9348_RS10100 or WP_000951795.1)

8. adenosylcobinamide-phosphate synthase, EC 6.3.1.10
   adenosyl-cobyric acid + D-1-Aminopropan-2-ol O-phosphate + ATP → Adenosyl cobinamide phosphate + ADP + H+ + phosphate  (cytosol)
   Genes: 679204.3.3638.peg or 679204.3.5202_35.peg

9. cobaltochelatase, EC 6.6.1.2
   ATP + Co2+ + H2O + Hydrogenobyrinate a,c diamide → ADP + Cob(II)yrinate a,c diamide + 3 H+ + phosphate  (cytosol)
   Genes: 679204.3.4711_45.peg

10. cob(II)yrinic acid a,c-diamide reductase, EC 1.16.8.1
   2 Cob(II)yrinate a,c diamide + NADH → 2 Cob(I)yrinate a,c diamide + H+ + NAD+  (cytosol)

11. cob(I)yrinic acid a,c-diamide adenosyltransferase, EC 2.5.1.17
   ATP + Cob(I)yrinate a,c diamide + H+ → Adenosyl cobyrinate diamide + triphosphate(5-)  (cytosol)
   Genes: 679204.3.409_29.peg

12. precorrin-4 C11-methyltransferase, EC 2.1.1.133
   S-Adenosyl-L-methionine + cobalt-precorrin 4 → S-Adenosyl-L-homocysteine + cobalt-precorrin 5 + H+  (cytosol)

13. S adenosyl L methionine precorrin 1 C methyltransferase
   S-Adenosyl-L-methionine + Precorrin 1 ⇌ S-Adenosyl-L-homocysteine + dihydrosirohydrochlorin  (cytosol)
   Genes: HMPREF9348_RS16340

14. S adenosyl L methionine uroporphyrinogen III C methyltransferase
   S-Adenosyl-L-methionine + Uroporphyrinogen III ⇌ S-Adenosyl-L-homocysteine + H+ + Precorrin 1  (cytosol)
   Genes: HMPREF9348_RS16340

15. sirohydrochlorin dehydrogenase (NAD), EC 1.3.1.76, 2.1.1.107
   dihydrosirohydrochlorin + NAD+ → H+ + NADH + sirohydrochlorin  (cytosol)
   Genes: 679204.3.1774_1.peg or 679204.3.1774_1.peg

16. sirohydrochlorin ferrochelatase, EC 2.1.1.107, 1.3.1.76, 4.99.1.4
   Fe2+ + sirohydrochlorin → 3 H+ + Siroheme  (cytosol)
   Genes: HMPREF9348_RS16340

17. precorrin-5 C1-methyltransferase, EC 2.1.1.-
   S-Adenosyl-L-methionine + cobalt-precorrin 5 + H2O → Acetaldehyde + S-Adenosyl-L-homocysteine + cobalt-precorrin 6 + H+  (cytosol)

18. Oxygen Independent coproporphyrinogen-III oxidase, EC 1.3.99.22
   2 S-Adenosyl-L-methionine + Coproporphyrinogen III → 2 CO2 + 2 5-Deoxyadenosine + 2 L-methionine + Protoporphyrinogen IX  (cytosol)
   Genes: HMPREF9348_RS02355

19. protoporphyrinogen oxidase (anaerobic), EC 1.3.3.4
   3 Fumarate + Protoporphyrinogen IX → Protoporphyrin + 3 Succinate  (cytosol)
   Genes: HMPREF9348_RS09440

20. L threonine kinase, EC 2.7.1.177
   ATP + L-threonine → ADP + H+ + L-Threonine O-3-phosphate  (cytosol)

21. alpha-ribazole 5-phosphate phosphatase, EC 3.1.3.-
   N1-(5-Phospho-alpha-D-ribosyl)-5,6-dimethylbenzimidazole + H2O → phosphate + N1-(alpha-D-ribosyl)-5,6-dimethylbenzimidazole  (cytosol)
   Genes: HMPREF9348_RS12560

Genes: 679204.3.5202_35.peg, 679204.3.3638.peg, HMPREF9348_RS00765, WP_000951795.1, HMPREF9348_RS10100, 679204.3.5201_37.peg, HMPREF9348_RS22545, 679204.3.4711_45.peg, HMPREF9348_RS02355, 679204.3.409_29.peg, HMPREF9348_RS16340, HMPREF9348_RS09440, HMPREF9348_RS12560, 679204.3.1774_1.peg

Subsystem: Vitamin B12 metabolism